A KEGG organism pathway
Organism: Brucella melitensis M28 (Prokaryotes > Bacteria > Alphaproteobacteria > Brucella)
Genes are placed on KEGG's reference pathway by orthology. The organism may not use every step.
Only part of this genome's gene assignments is listed here.

## Reactions
  dTDP-4-oxo-6-deoxy-D-glucose <=> dTDP-4-dehydro-beta-L-rhamnose (R06514, EC 5.1.3.13). Catalysed by dTDP-4-dehydrorhamnose 3,5-epimerase: BM28_B0412.
  D-Glucose 1-phosphate <=> D-Glucose 6-phosphate (R08639, EC 5.4.2.2). Catalysed by phosphoglucomutase: BM28_A0060.
  1D-myo-Inositol 3-phosphate => myo-Inositol. 1D-myo-Inositol 3-phosphate + H2O <=> myo-Inositol + Orthophosphate (R01187, EC 3.1.3.25). Catalysed by myo-inositol-1(or 4)-monophosphatase: BM28_B0206.
  D-Glucose => D-Glucose 6-phosphate. ATP + D-Glucose <=> ADP + D-Glucose 6-phosphate (R00299, EC 2.7.1.2). Catalysed by glucokinase: BM28_B1025.

The pathway described above: Streptomycin biosynthesis - Brucella melitensis M28
KEGG pathway bmz00521
Class: Metabolism > Biosynthesis of other secondary metabolites
